Mismatch repair - Arthrobacter sp. OVS8
KEGG pathway arto03430
Organism: Arthrobacter sp. OVS8 (Prokaryotes > Bacteria > Bacillati > Actinomycetota)
Derived from the reference map by orthology, which does not show that the pathway is active here.
Only part of this genome's gene assignments is listed here.
Class: Genetic Information Processing > Replication and repair

[Genes]
  ligA (PJ267_07540): DNA ligase (NAD+) [K01972; EC 6.5.1.2]
